# Cardiolipin Biosynthesis CL(8:0/13:0/i-13:0/16:0) (SMP0671134)

Organism: Rattus norvegicus
Category: Metabolite Pathway / Metabolic
Propagated by homology from SMP0228734

## Description
Cardiolipin (CL) is an important component of the inner mitochondrial membrane where it constitutes about 20% of the total lipid composition. It is essential for the optimal function of numerous enzymes that are involved in mitochondrial energy metabolism (Wikipedia). Cardiolipin biosynthesis occurs mainly in the mitochondria, but there also exists an alternative synthesis route for CDP-diacylglycerol that takes place in the endoplasmic reticulum. This second route may supplement this pathway. All membrane-localized enzymes are coloured dark green in the image. First, dihydroxyacetone phosphate (or glycerone phosphate) from glycolysis is used by the cytosolic enzyme glycerol-3-phosphate dehydrogenase [NAD(+)] to synthesize sn-glycerol 3-phosphate. Second, the mitochondrial outer membrane enzyme glycerol-3-phosphate acyltransferase esterifies an acyl-group to the sn-1 position of sn-glycerol 3-phosphate to form 1-acyl-sn-glycerol 3-phosphate (lysophosphatidic acid or LPA). Third, the enzyme 1-acyl-sn-glycerol-3-phosphate acyltransferase converts LPA into phosphatidic acid (PA or 1,2-diacyl-sn-glycerol 3-phosphate) by esterifying an acyl-group to the sn-2 position of the glycerol backbone. PA is then transferred to the inner mitochondrial membrane to continue cardiolipin synthesis. Fourth, magnesium-dependent phosphatidate cytidylyltransferase catalyzes the conversion of PA into CDP-diacylglycerol. Fifth, CDP-diacylglycerol--glycerol-3-phosphate 3-phosphatidyltransferase synthesizes phosphatidylglycerophosphate (PGP). Sixth, phosphatidylglycerophosphatase and protein-tyrosine phosphatase dephosphorylates PGP to form phosphatidylglycerol (PG). Last, cardiolipin synthase catalyzes the synthesis of cardiolipin by transferring a phosphatidyl group from a second CDP-diacylglycerol to PG. It requires a divalent metal cation cofactor.

## References
PMID 15057822, PMID 22673903, PMID 15489334, PMID 15632090